SRR9220328.asm1 (Gibbons-Lab/2021_microbiome_course_data): Amino acid metabolism: Valine, Leucine and Isoleucine biosynthesis
Organism: an organism or community that the file does not name
3 reactions and 2 genes.
The model file names no subsystems; reactions are grouped by the subsystem or pathway that their identifiers have in BiGG, VMH, KEGG or MetaCyc, so a group may be only a fragment of its pathway.

reaction | equation | compartment | EC | gene rule | PMID
ACLSb: Acetolactate synthase (step 2) | 2-(alpha-Hydroxyethyl)thiamine diphosphate + Pyruvate => (S)-2-Acetolactate + Thiamine diphosphate | cytosol | - | k141_52_25 or k141_78_48 | -
KARI_1: Ketol-acid reductoisomerase | (S)-2-Aceto-2-hydroxybutanoate => (R)-3-Hydroxy-3-methyl-2-oxopentanoate | cytosol | - | - | -
KARI_23dhmp_1: Ketol-acid reductoisomerase, (R)-2,3-Dihydroxy-3-methylpentanoate forming | (R)-3-Hydroxy-3-methyl-2-oxopentanoate + H+ + NADPH => (R)-2,3-Dihydroxy-3-methylpentanoate + NADP+ | cytosol | - | - | -